A KEGG organism pathway
Organism: Bacillus aerophilus (Prokaryotes > Bacteria > Bacilli > Bacillus)
The steps and any description are KEGG's general ones. This genome's genes are matched to them by orthology.

Reaction sequence 1:
(1) Acetyl-[acyl-carrier protein] + Malonyl-[acyl-carrier protein] => Acetoacetyl-[acp]. Acetyl-[acyl-carrier protein] + Malonyl-[acyl-carrier protein] <=> Acetoacetyl-[acp] + CO2 + Acyl-carrier protein (R04355, EC 2.3.1.179). Catalysed by 3-oxoacyl-[acyl-carrier-protein] synthase II: fabF (BAE_08800), fabF (BAE_13200).
(2) Acetoacetyl-[acp] => (3R)-3-Hydroxybutanoyl-[acyl-carrier protein]. (3R)-3-Hydroxybutanoyl-[acyl-carrier protein] + NADP+ <=> Acetoacetyl-[acp] + NADPH + H+ (R04533, EC 1.1.1.100). Catalysed by 3-oxoacyl-[acyl-carrier protein] reductase: fabG (BAE_01340), BAE_03430, BAE_13805, BAE_13810, BAE_14315, BAE_15345, fabG (BAE_15865).
(3) (3R)-3-Hydroxybutanoyl-[acyl-carrier protein] => But-2-enoyl-[acyl-carrier protein]. (3R)-3-Hydroxybutanoyl-[acyl-carrier protein] <=> But-2-enoyl-[acyl-carrier protein] + H2O (R04428, EC 4.2.1.59). Catalysed by 3-hydroxyacyl-[acyl-carrier-protein] dehydratase: fabZ (BAE_05345).
(4) But-2-enoyl-[acyl-carrier protein] => Butyryl-[acp]. Butyryl-[acp] + NAD+ <=> But-2-enoyl-[acyl-carrier protein] + NADH + H+ (R04429, EC 1.3.1.9). Catalysed by enoyl-[acyl-carrier protein] reductase I: BAE_13435. Alternatively: Butyryl-[acp] + NADP+ <=> But-2-enoyl-[acyl-carrier protein] + NADPH + H+ (R04430, EC 1.3.1.10, 1.3.1.104). Catalysed by enoyl-[acyl-carrier protein] reductase I: BAE_13435; enoyl-[acyl-carrier protein] reductase III: BAE_11815.
(5) Butyryl-[acp] + Malonyl-[acyl-carrier protein] => 3-Oxohexanoyl-[acp]. Butyryl-[acp] + Malonyl-[acyl-carrier protein] <=> 3-Oxohexanoyl-[acp] + CO2 + Acyl-carrier protein (R04952, EC 2.3.1.179). Catalysed by 3-oxoacyl-[acyl-carrier-protein] synthase II: fabF.
(6) 3-Oxohexanoyl-[acp] => (3R)-3-Hydroxyhexanoyl-[acyl-carrier protein]. (3R)-3-Hydroxyhexanoyl-[acyl-carrier protein] + NADP+ <=> 3-Oxohexanoyl-[acp] + NADPH + H+ (R04953, EC 1.1.1.100). Catalysed by 3-oxoacyl-[acyl-carrier protein] reductase: fabG, BAE_03430, BAE_13805, BAE_13810, BAE_14315, BAE_15345.
(7) (3R)-3-Hydroxyhexanoyl-[acyl-carrier protein] => trans-Hex-2-enoyl-[acp]. (3R)-3-Hydroxyhexanoyl-[acyl-carrier protein] <=> trans-Hex-2-enoyl-[acp] + H2O (R04954, EC 4.2.1.59). Catalysed by 3-hydroxyacyl-[acyl-carrier-protein] dehydratase: fabZ.
(8) trans-Hex-2-enoyl-[acp] => Hexanoyl-[acp]. Hexanoyl-[acp] + NAD+ <=> trans-Hex-2-enoyl-[acp] + NADH + H+ (R04955, EC 1.3.1.9). Catalysed by enoyl-[acyl-carrier protein] reductase I: BAE_13435. Alternatively: Hexanoyl-[acp] + NADP+ <=> trans-Hex-2-enoyl-[acp] + NADPH + H+ (R04956, EC 1.3.1.10, 1.3.1.104). Catalysed by enoyl-[acyl-carrier protein] reductase I: BAE_13435; enoyl-[acyl-carrier protein] reductase III: BAE_11815.
(9) Hexanoyl-[acp] + Malonyl-[acyl-carrier protein] => 3-Oxooctanoyl-[acp]. Hexanoyl-[acp] + Malonyl-[acyl-carrier protein] <=> 3-Oxooctanoyl-[acp] + CO2 + Acyl-carrier protein (R04957, EC 2.3.1.179). Catalysed by 3-oxoacyl-[acyl-carrier-protein] synthase II: fabF.
(10) 3-Oxooctanoyl-[acp] => (3R)-3-Hydroxyoctanoyl-[acyl-carrier protein]. (3R)-3-Hydroxyoctanoyl-[acyl-carrier protein] + NADP+ <=> 3-Oxooctanoyl-[acp] + NADPH + H+ (R04536, EC 1.1.1.100). Catalysed by 3-oxoacyl-[acyl-carrier protein] reductase: fabG, BAE_03430, BAE_13805, BAE_13810, BAE_14315, BAE_15345.
(11) (3R)-3-Hydroxyoctanoyl-[acyl-carrier protein] => trans-Oct-2-enoyl-[acp]. (3R)-3-Hydroxyoctanoyl-[acyl-carrier protein] <=> trans-Oct-2-enoyl-[acp] + H2O (R04537, EC 4.2.1.59). Catalysed by 3-hydroxyacyl-[acyl-carrier-protein] dehydratase: fabZ.
(12) trans-Oct-2-enoyl-[acp] => Octanoyl-[acp]. Octanoyl-[acp] + NAD+ <=> trans-Oct-2-enoyl-[acp] + NADH + H+ (R04958, EC 1.3.1.9). Catalysed by enoyl-[acyl-carrier protein] reductase I: BAE_13435. Alternatively: Octanoyl-[acp] + NADP+ <=> trans-Oct-2-enoyl-[acp] + NADPH + H+ (R04959, EC 1.3.1.10, 1.3.1.104). Catalysed by enoyl-[acyl-carrier protein] reductase I: BAE_13435; enoyl-[acyl-carrier protein] reductase III: BAE_11815.
(13) Octanoyl-[acp] + Malonyl-[acyl-carrier protein] => 3-Oxodecanoyl-[acp]. Octanoyl-[acp] + Malonyl-[acyl-carrier protein] <=> 3-Oxodecanoyl-[acp] + CO2 + Acyl-carrier protein (R04960, EC 2.3.1.179). Catalysed by 3-oxoacyl-[acyl-carrier-protein] synthase II: fabF.
(14) 3-Oxodecanoyl-[acp] => (3R)-3-Hydroxydecanoyl-[acyl-carrier protein]. (3R)-3-Hydroxydecanoyl-[acyl-carrier protein] + NADP+ <=> 3-Oxodecanoyl-[acp] + NADPH (R04534, EC 1.1.1.100). Catalysed by 3-oxoacyl-[acyl-carrier protein] reductase: fabG, BAE_03430, BAE_13805, BAE_13810, BAE_14315, BAE_15345.
(15) (3R)-3-Hydroxydecanoyl-[acyl-carrier protein] => trans-Dec-2-enoyl-[acp]. (3R)-3-Hydroxydecanoyl-[acyl-carrier protein] <=> trans-Dec-2-enoyl-[acp] + H2O (R04535, EC 4.2.1.59). Catalysed by 3-hydroxyacyl-[acyl-carrier-protein] dehydratase: fabZ.
(16) trans-Dec-2-enoyl-[acp] => Decanoyl-[acp]. Decanoyl-[acp] + NAD+ <=> trans-Dec-2-enoyl-[acp] + NADH + H+ (R04961, EC 1.3.1.9). Catalysed by enoyl-[acyl-carrier protein] reductase I: BAE_13435. Alternatively: Decanoyl-[acp] + NADP+ <=> trans-Dec-2-enoyl-[acp] + NADPH + H+ (R04962, EC 1.3.1.10, 1.3.1.104). Catalysed by enoyl-[acyl-carrier protein] reductase I: BAE_13435; enoyl-[acyl-carrier protein] reductase III: BAE_11815.
(17) Decanoyl-[acp] + Malonyl-[acyl-carrier protein] => 3-Oxododecanoyl-[acp]. Decanoyl-[acp] + Malonyl-[acyl-carrier protein] <=> 3-Oxododecanoyl-[acp] + CO2 + Acyl-carrier protein (R04963, EC 2.3.1.179). Catalysed by 3-oxoacyl-[acyl-carrier-protein] synthase II: fabF.
(18) 3-Oxododecanoyl-[acp] => (3R)-3-Hydroxydodecanoyl-[acyl-carrier protein]. (3R)-3-Hydroxydodecanoyl-[acyl-carrier protein] + NADP+ <=> 3-Oxododecanoyl-[acp] + NADPH + H+ (R04964, EC 1.1.1.100). Catalysed by 3-oxoacyl-[acyl-carrier protein] reductase: fabG, BAE_03430, BAE_13805, BAE_13810, BAE_14315, BAE_15345.
(19) (3R)-3-Hydroxydodecanoyl-[acyl-carrier protein] => trans-Dodec-2-enoyl-[acp]. (3R)-3-Hydroxydodecanoyl-[acyl-carrier protein] <=> trans-Dodec-2-enoyl-[acp] + H2O (R04965, EC 4.2.1.59). Catalysed by 3-hydroxyacyl-[acyl-carrier-protein] dehydratase: fabZ.
(20) trans-Dodec-2-enoyl-[acp] => Dodecanoyl-[acyl-carrier protein]. Dodecanoyl-[acyl-carrier protein] + NAD+ <=> trans-Dodec-2-enoyl-[acp] + NADH + H+ (R04724, EC 1.3.1.9). Catalysed by enoyl-[acyl-carrier protein] reductase I: BAE_13435. Alternatively: Dodecanoyl-[acyl-carrier protein] + NADP+ <=> trans-Dodec-2-enoyl-[acp] + NADPH + H+ (R04725, EC 1.3.1.10, 1.3.1.104). Catalysed by enoyl-[acyl-carrier protein] reductase I: BAE_13435; enoyl-[acyl-carrier protein] reductase III: BAE_11815.
(21) Dodecanoyl-[acyl-carrier protein] + Malonyl-[acyl-carrier protein] => 3-Oxotetradecanoyl-[acp]. Dodecanoyl-[acyl-carrier protein] + Malonyl-[acyl-carrier protein] <=> 3-Oxotetradecanoyl-[acp] + CO2 + Acyl-carrier protein (R04726, EC 2.3.1.179). Catalysed by 3-oxoacyl-[acyl-carrier-protein] synthase II: fabF.
(22) 3-Oxotetradecanoyl-[acp] => (3R)-3-Hydroxytetradecanoyl-[acyl-carrier protein]. (3R)-3-Hydroxytetradecanoyl-[acyl-carrier protein] + NADP+ <=> 3-Oxotetradecanoyl-[acp] + NADPH + H+ (R04566, EC 1.1.1.100). Catalysed by 3-oxoacyl-[acyl-carrier protein] reductase: fabG, BAE_03430, BAE_13805, BAE_13810, BAE_14315, BAE_15345.
(23) (3R)-3-Hydroxytetradecanoyl-[acyl-carrier protein] => trans-Tetradec-2-enoyl-[acp]. (3R)-3-Hydroxytetradecanoyl-[acyl-carrier protein] <=> trans-Tetradec-2-enoyl-[acp] + H2O (R04568, EC 4.2.1.59). Catalysed by 3-hydroxyacyl-[acyl-carrier-protein] dehydratase: fabZ.
(24) trans-Tetradec-2-enoyl-[acp] => Tetradecanoyl-[acp]. Tetradecanoyl-[acp] + NAD+ <=> trans-Tetradec-2-enoyl-[acp] + NADH + H+ (R04966, EC 1.3.1.9). Catalysed by enoyl-[acyl-carrier protein] reductase I: BAE_13435. Alternatively: Tetradecanoyl-[acp] + NADP+ <=> trans-Tetradec-2-enoyl-[acp] + NADPH + H+ (R04967, EC 1.3.1.10, 1.3.1.104). Catalysed by enoyl-[acyl-carrier protein] reductase I: BAE_13435; enoyl-[acyl-carrier protein] reductase III: BAE_11815.
(25) Tetradecanoyl-[acp] + Malonyl-[acyl-carrier protein] => 3-Oxohexadecanoyl-[acp]. Tetradecanoyl-[acp] + Malonyl-[acyl-carrier protein] <=> 3-Oxohexadecanoyl-[acp] + CO2 + Acyl-carrier protein (R04968, EC 2.3.1.179). Catalysed by 3-oxoacyl-[acyl-carrier-protein] synthase II: fabF.
(26) 3-Oxohexadecanoyl-[acp] => (3R)-3-Hydroxypalmitoyl-[acyl-carrier protein]. (3R)-3-Hydroxypalmitoyl-[acyl-carrier protein] + NADP+ <=> 3-Oxohexadecanoyl-[acp] + NADPH + H+ (R04543, EC 1.1.1.100). Catalysed by 3-oxoacyl-[acyl-carrier protein] reductase: fabG, BAE_03430, BAE_13805, BAE_13810, BAE_14315, BAE_15345.
(27) (3R)-3-Hydroxypalmitoyl-[acyl-carrier protein] => trans-Hexadec-2-enoyl-[acp]. (3R)-3-Hydroxypalmitoyl-[acyl-carrier protein] <=> trans-Hexadec-2-enoyl-[acp] + H2O (R04544, EC 4.2.1.59). Catalysed by 3-hydroxyacyl-[acyl-carrier-protein] dehydratase: fabZ.
(28) trans-Hexadec-2-enoyl-[acp] => Hexadecanoyl-[acp]. Hexadecanoyl-[acp] + NAD+ <=> trans-Hexadec-2-enoyl-[acp] + NADH + H+ (R04969, EC 1.3.1.9). Catalysed by enoyl-[acyl-carrier protein] reductase I: BAE_13435. Alternatively: Hexadecanoyl-[acp] + NADP+ <=> trans-Hexadec-2-enoyl-[acp] + NADPH + H+ (R04970, EC 1.3.1.10, 1.3.1.104). Catalysed by enoyl-[acyl-carrier protein] reductase I: BAE_13435; enoyl-[acyl-carrier protein] reductase III: BAE_11815.

Reaction sequence 2 (genes listed for only part of it):
(1) Acetyl-CoA => Malonyl-CoA. ATP + Acetyl-CoA + HCO3- <=> ADP + Orthophosphate + Malonyl-CoA (R00742, EC 6.4.1.2). Catalysed by acetyl-CoA carboxylase, biotin carboxylase subunit: BAE_16790, accC (BAE_18735); acetyl-CoA carboxylase carboxyl transferase subunit alpha: BAE_01280, BAE_13530; acetyl-CoA carboxylase carboxyl transferase subunit beta: BAE_01285; acetyl-CoA carboxylase biotin carboxyl carrier protein: BAE_16785, accB (BAE_18740).
(2) Malonyl-CoA => Malonyl-[acyl-carrier protein]. Malonyl-CoA + Acyl-carrier protein <=> CoA + Malonyl-[acyl-carrier protein] (R01626, EC 2.3.1.39). Catalysed by [acyl-carrier-protein] S-malonyltransferase: fabD (BAE_15340).
(3) From the substrate of step 1: Acetyl-CoA => Acetyl-[acyl-carrier protein]. Reaction R01624. No gene is listed for this step.
(4) Acetyl-[acyl-carrier protein] + Malonyl-[acyl-carrier protein] => Acetoacetyl-[acp]. Reaction R04355 (fabF), as in step 1 of reaction sequence 1.
Alternative to steps 3-4: Acetyl-CoA + Malonyl-[acyl-carrier protein] => Acetoacetyl-[acp]. Acetyl-CoA + Malonyl-[acyl-carrier protein] <=> Acetoacetyl-[acp] + CoA + CO2 (R10707, EC 2.3.1.180). Catalysed by 3-oxoacyl-[acyl-carrier-protein] synthase III: BAE_13195.

Reaction sequence 3 (genes listed for only part of it):
(1) Palmitoyl-CoA => trans-Hexadec-2-enoyl-CoA. Reaction R01279. No gene is listed for this step.
(2) trans-Hexadec-2-enoyl-CoA <=> (S)-3-Hydroxyhexadecanoyl-CoA. (S)-3-Hydroxyhexadecanoyl-CoA <=> trans-Hexadec-2-enoyl-CoA + H2O (R04738, EC 4.2.1.17). Catalysed by enoyl-CoA hydratase: BAE_01040.
(3) (S)-3-Hydroxyhexadecanoyl-CoA <=> 3-Oxopalmitoyl-CoA. (S)-3-Hydroxyhexadecanoyl-CoA + NAD+ <=> 3-Oxopalmitoyl-CoA + NADH + H+ (R04737, EC 1.1.1.35). Catalysed by 3-hydroxyacyl-CoA dehydrogenase: BAE_03300.
(4) 3-Oxopalmitoyl-CoA <=> Tetradecanoyl-CoA + Acetyl-CoA. Tetradecanoyl-CoA + Acetyl-CoA <=> CoA + 3-Oxopalmitoyl-CoA (R03991, EC 2.3.1.16). Catalysed by acetyl-CoA acyltransferase: BAE_03295.
(5) Tetradecanoyl-CoA => trans-Tetradec-2-enoyl-CoA. Reaction R03990. No gene is listed for this step.
(6) trans-Tetradec-2-enoyl-CoA <=> (S)-3-Hydroxytetradecanoyl-CoA. (S)-3-Hydroxytetradecanoyl-CoA <=> trans-Tetradec-2-enoyl-CoA + H2O (R04740, EC 4.2.1.17). Catalysed by enoyl-CoA hydratase: BAE_01040.
(7) (S)-3-Hydroxytetradecanoyl-CoA <=> 3-Oxotetradecanoyl-CoA. (S)-3-Hydroxytetradecanoyl-CoA + NAD+ <=> 3-Oxotetradecanoyl-CoA + NADH (R04739, EC 1.1.1.35). Catalysed by 3-hydroxyacyl-CoA dehydrogenase: BAE_03300.
(8) 3-Oxotetradecanoyl-CoA <=> Lauroyl-CoA + Acetyl-CoA. Lauroyl-CoA + Acetyl-CoA <=> CoA + 3-Oxotetradecanoyl-CoA (R03858, EC 2.3.1.16). Catalysed by acetyl-CoA acyltransferase: BAE_03295.
(9) Lauroyl-CoA => 2-trans-Dodecenoyl-CoA. Reaction R03857. No gene is listed for this step.
(10) 2-trans-Dodecenoyl-CoA <=> (S)-3-Hydroxydodecanoyl-CoA. (S)-3-Hydroxydodecanoyl-CoA <=> 2-trans-Dodecenoyl-CoA + H2O (R04170, EC 4.2.1.17). Catalysed by enoyl-CoA hydratase: BAE_01040.
(11) (S)-3-Hydroxydodecanoyl-CoA <=> 3-Oxododecanoyl-CoA. (S)-3-Hydroxydodecanoyl-CoA + NAD+ <=> 3-Oxododecanoyl-CoA + NADH + H+ (R04741, EC 1.1.1.35). Catalysed by 3-hydroxyacyl-CoA dehydrogenase: BAE_03300.
(12) 3-Oxododecanoyl-CoA <=> Decanoyl-CoA + Acetyl-CoA. Decanoyl-CoA + Acetyl-CoA <=> CoA + 3-Oxododecanoyl-CoA (R04742, EC 2.3.1.16). Catalysed by acetyl-CoA acyltransferase: BAE_03295.
(13) Decanoyl-CoA => trans-Dec-2-enoyl-CoA. Reaction R04754. No gene is listed for this step.
(14) trans-Dec-2-enoyl-CoA <=> (S)-Hydroxydecanoyl-CoA. (S)-Hydroxydecanoyl-CoA <=> trans-Dec-2-enoyl-CoA + H2O (R04744, EC 4.2.1.17). Catalysed by enoyl-CoA hydratase: BAE_01040.
(15) (S)-Hydroxydecanoyl-CoA <=> 3-Oxodecanoyl-CoA. (S)-Hydroxydecanoyl-CoA + NAD+ <=> 3-Oxodecanoyl-CoA + NADH + H+ (R04743, EC 1.1.1.35). Catalysed by 3-hydroxyacyl-CoA dehydrogenase: BAE_03300.
(16) 3-Oxodecanoyl-CoA <=> Octanoyl-CoA + Acetyl-CoA. Octanoyl-CoA + Acetyl-CoA <=> CoA + 3-Oxodecanoyl-CoA (R03778, EC 2.3.1.16). Catalysed by acetyl-CoA acyltransferase: BAE_03295.
(17) Octanoyl-CoA => trans-Oct-2-enoyl-CoA. Reaction R03777. No gene is listed for this step.
(18) trans-Oct-2-enoyl-CoA <=> (S)-3-Hydroxyoctanoyl-CoA. (S)-3-Hydroxyoctanoyl-CoA <=> trans-Oct-2-enoyl-CoA + H2O (R04746, EC 4.2.1.17). Catalysed by enoyl-CoA hydratase: BAE_01040.
(19) (S)-3-Hydroxyoctanoyl-CoA <=> 3-Oxooctanoyl-CoA. (S)-3-Hydroxyoctanoyl-CoA + NAD+ <=> 3-Oxooctanoyl-CoA + NADH + H+ (R04745, EC 1.1.1.35). Catalysed by 3-hydroxyacyl-CoA dehydrogenase: BAE_03300.
(20) 3-Oxooctanoyl-CoA <=> Hexanoyl-CoA + Acetyl-CoA. Hexanoyl-CoA + Acetyl-CoA <=> CoA + 3-Oxooctanoyl-CoA (R04747, EC 2.3.1.16). Catalysed by acetyl-CoA acyltransferase: BAE_03295.
(21) Hexanoyl-CoA => trans-Hex-2-enoyl-CoA. Hexanoyl-CoA + FAD <=> trans-Hex-2-enoyl-CoA + FADH2 (R04751, EC 1.3.8.1). Catalysed by butyryl-CoA dehydrogenase: BAE_05720.
(22) trans-Hex-2-enoyl-CoA <=> (S)-Hydroxyhexanoyl-CoA. Reaction R04749. No gene is listed for this step.
(23) (S)-Hydroxyhexanoyl-CoA <=> 3-Oxohexanoyl-CoA. (S)-Hydroxyhexanoyl-CoA + NAD+ <=> 3-Oxohexanoyl-CoA + NADH + H+ (R04748, EC 1.1.1.35). Catalysed by 3-hydroxyacyl-CoA dehydrogenase: BAE_03300.
(24) 3-Oxohexanoyl-CoA <=> Butanoyl-CoA + Acetyl-CoA. Acetyl-CoA + Butanoyl-CoA <=> CoA + 3-Oxohexanoyl-CoA (R01177, EC 2.3.1.16, 2.3.1.9). Catalysed by acetyl-CoA C-acetyltransferase: BAE_00370, BAE_05735; acetyl-CoA acyltransferase: BAE_03295.
(25) Butanoyl-CoA <=> Crotonoyl-CoA. Butanoyl-CoA + FAD <=> FADH2 + Crotonoyl-CoA (R01175, EC 1.3.8.1). Catalysed by butyryl-CoA dehydrogenase: BAE_05720.
(26) Crotonoyl-CoA <=> (S)-3-Hydroxybutanoyl-CoA. (S)-3-Hydroxybutanoyl-CoA <=> Crotonoyl-CoA + H2O (R03026, EC 4.2.1.17). Catalysed by enoyl-CoA hydratase: BAE_01040.
(27) (S)-3-Hydroxybutanoyl-CoA <=> Acetoacetyl-CoA. (S)-3-Hydroxybutanoyl-CoA + NAD+ <=> Acetoacetyl-CoA + NADH + H+ (R01975, EC 1.1.1.35). Catalysed by 3-hydroxyacyl-CoA dehydrogenase: BAE_03300.
(28) Acetoacetyl-CoA <=> Acetyl-CoA. 2 Acetyl-CoA <=> CoA + Acetoacetyl-CoA (R00238, EC 2.3.1.16, 2.3.1.9). Catalysed by acetyl-CoA C-acetyltransferase: BAE_00370, BAE_05735; acetyl-CoA acyltransferase: BAE_03295.

Further reactions:
Hexadecanoic acid => Palmitoyl-CoA. ATP + Hexadecanoic acid + CoA <=> AMP + Palmitoyl-CoA + Diphosphate (R01280, EC 6.2.1.3). Catalysed by long-chain-fatty-acid---CoA ligase: BAE_01050, BAE_12710.
Hexadecanoyl-[acp] => 3-Oxostearoyl-[acp]. Hexadecanoyl-[acp] + Malonyl-[acyl-carrier protein] <=> 3-Oxostearoyl-[acp] + Acyl-carrier protein + CO2 (R07762, EC 2.3.1.179). Catalysed by 3-oxoacyl-[acyl-carrier-protein] synthase II: fabF.
3-Oxostearoyl-[acp] => (3R)-3-Hydroxyoctadecanoyl-[acyl-carrier protein]. 3-Oxostearoyl-[acp] + NADPH + H+ <=> (3R)-3-Hydroxyoctadecanoyl-[acyl-carrier protein] + NADP+ (R07763, EC 1.1.1.100). Catalysed by 3-oxoacyl-[acyl-carrier protein] reductase: fabG, BAE_03430, BAE_13805, BAE_13810, BAE_14315, BAE_15345.
(3R)-3-Hydroxyoctadecanoyl-[acyl-carrier protein] => (2E)-Octadecenoyl-[acp]. (3R)-3-Hydroxyoctadecanoyl-[acyl-carrier protein] <=> (2E)-Octadecenoyl-[acp] + H2O (R07764, EC 2.3.1.-, 4.2.1.-). Catalysed by 3-hydroxyacyl-[acyl-carrier-protein] dehydratase: fabZ.
(2E)-Octadecenoyl-[acp] => Octadecanoyl-[acyl-carrier protein]. (2E)-Octadecenoyl-[acp] + NADH + H+ <=> Octadecanoyl-[acyl-carrier protein] + NAD+ (R07765, EC 1.3.1.9). Catalysed by enoyl-[acyl-carrier protein] reductase I: BAE_13435.

This pathway is Fatty acid metabolism - Bacillus aerophilus.
KEGG pathway baer01212
Class: Pathway map

Modules complete in this genome:
beta-Oxidation, acyl-CoA synthesis (M00086)
Fatty acid biosynthesis, initiation (M00082)
Fatty acid biosynthesis, elongation (M00083)
